One subsystem of KBase model GCF_001652485.1, a genome-scale metabolic model of Brucella pseudogrignonensis: 71 reactions and 137 genes.
The model file names no subsystems; reactions are grouped by the subsystem or pathway that their identifiers have in BiGG, VMH, KEGG or MetaCyc, so a group may be only a fragment of its pathway.

1. Transport of dicarboxylates, extracellular, EC 2.A.56.-.-
   H+ [extracellular space] + Fumarate [extracellular space] ⇌ H+ [cytosol] + Fumarate [cytosol]
   Genes: A8A54_RS12470

2. Transport of succinate, extracellular, EC 2.A.56.-.-
   Succinate [extracellular space] + H+ [extracellular space] ⇌ Succinate [cytosol] + H+ [cytosol]
   Genes: A8A54_RS12470

3. L-methionine R-oxide transport via ABC system
   H2O [cytosol] + ATP [cytosol] + L-methionine R-oxide [extracellular space] → ADP [cytosol] + Phosphate [cytosol] + H+ [cytosol] + L-methionine R-oxide [cytosol]
   Genes: A8A54_RS07940 and A8A54_RS14470 and A8A54_RS04355 and A8A54_RS14460 and A8A54_RS18135 and A8A54_RS07950

4. Lead (Pb+2) ABC transporter
   H2O [cytosol] + ATP [cytosol] + Pb [cytosol] → ADP [cytosol] + Phosphate [cytosol] + H+ [cytosol] + Pb [extracellular space]
   Genes: A8A54_RS00825 and A8A54_RS17180 and A8A54_RS21655

5. glycine transport in/out via proton symport, EC 2.A.3.1.-
   Glycine [extracellular space] + H+ [extracellular space] ⇌ Glycine [cytosol] + H+ [cytosol]
   Genes: A8A54_RS11380

6. oligopeptide-transporting ATPase, EC 3.6.3.23, 3.A.1.5.-
   H2O [cytosol] + ATP [cytosol] + L-alanylglycine [extracellular space] → ADP [cytosol] + Phosphate [cytosol] + H+ [cytosol] + L-alanylglycine [cytosol]
   Genes: (A8A54_RS15210 and A8A54_RS16460 and A8A54_RS17665 and A8A54_RS12130) or (A8A54_RS12120 and A8A54_RS15220 and A8A54_RS13865) or (A8A54_RS17660 and A8A54_RS12835 and A8A54_RS15215 and A8A54_RS20515 and A8A54_RS12125 and A8A54_RS15645) or (A8A54_RS21985 and A8A54_RS07480 and A8A54_RS23080 and A8A54_RS12820 and A8A54_RS14530 and A8A54_RS16330 and A8A54_RS06020 and A8A54_RS13430 and A8A54_RS12955 and A8A54_RS20570 and A8A54_RS14050) or (A8A54_RS13855 and A8A54_RS15230 and A8A54_RS12100 and A8A54_RS12180 and A8A54_RS16425 and A8A54_RS16415 and A8A54_RS13850 and A8A54_RS16485 and A8A54_RS13590 and A8A54_RS13755 and A8A54_RS15660)

7. Dipeptide transport via ABC system (ala-thr), EC 3.A.1.5.-
   H2O [cytosol] + ATP [cytosol] + ala-L-Thr-L [extracellular space] → ADP [cytosol] + Phosphate [cytosol] + H+ [cytosol] + ala-L-Thr-L [cytosol]
   Genes: (A8A54_RS16460 and A8A54_RS15210 and A8A54_RS12130 and A8A54_RS17665) or (A8A54_RS12120 and A8A54_RS15220 and A8A54_RS13865) or (A8A54_RS17660 and A8A54_RS12835 and A8A54_RS15215 and A8A54_RS20515 and A8A54_RS12125 and A8A54_RS15645) or (A8A54_RS21985 and A8A54_RS07480 and A8A54_RS23080 and A8A54_RS12820 and A8A54_RS14530 and A8A54_RS16330 and A8A54_RS06020 and A8A54_RS13430 and A8A54_RS12955 and A8A54_RS20570 and A8A54_RS14050) or (A8A54_RS13855 and A8A54_RS15230 and A8A54_RS12100 and A8A54_RS16425 and A8A54_RS12180 and A8A54_RS16415 and A8A54_RS13850 and A8A54_RS16485 and A8A54_RS13590 and A8A54_RS13755 and A8A54_RS15660)

8. Dipeptide transport via ABC system (ala-glu), EC 3.A.1.5.-
   H2O [cytosol] + ATP [cytosol] + ala-L-glu-L [extracellular space] → ADP [cytosol] + Phosphate [cytosol] + H+ [cytosol] + ala-L-glu-L [cytosol]
   Genes: (A8A54_RS16460 and A8A54_RS15210 and A8A54_RS12130 and A8A54_RS17665) or (A8A54_RS12120 and A8A54_RS15220 and A8A54_RS13865) or (A8A54_RS17660 and A8A54_RS12835 and A8A54_RS15215 and A8A54_RS20515 and A8A54_RS12125 and A8A54_RS15645) or (A8A54_RS21985 and A8A54_RS07480 and A8A54_RS23080 and A8A54_RS12820 and A8A54_RS14530 and A8A54_RS16330 and A8A54_RS06020 and A8A54_RS13430 and A8A54_RS12955 and A8A54_RS20570 and A8A54_RS14050) or (A8A54_RS13855 and A8A54_RS15230 and A8A54_RS12100 and A8A54_RS16425 and A8A54_RS12180 and A8A54_RS16415 and A8A54_RS13850 and A8A54_RS16485 and A8A54_RS13590 and A8A54_RS13755 and A8A54_RS15660)

9. salicin transport via PEP:Pyr PTS
   Phosphoenolpyruvate [cytosol] + Salicin [extracellular space] ⇌ Pyruvate [cytosol] + Salicin-6P [cytosol]
   Genes: A8A54_RS12890

10. Branched chain amino acid:H+ symporter (Leucine)
   H+ [extracellular space] + L-Leucine [extracellular space] ⇌ H+ [cytosol] + L-Leucine [cytosol]
   Genes: A8A54_RS05445

11. oligopeptide-transporting ATPase, EC 3.6.3.23, 3.A.1.5.-
   H2O [cytosol] + ATP [cytosol] + Cys-Gly [extracellular space] → ADP [cytosol] + Phosphate [cytosol] + H+ [cytosol] + Cys-Gly [cytosol]
   Genes: (A8A54_RS15210 and A8A54_RS16460 and A8A54_RS17665 and A8A54_RS12130) or (A8A54_RS12120 and A8A54_RS15220 and A8A54_RS13865) or (A8A54_RS17660 and A8A54_RS12835 and A8A54_RS15215 and A8A54_RS20515 and A8A54_RS12125 and A8A54_RS15645) or (A8A54_RS21985 and A8A54_RS07480 and A8A54_RS23080 and A8A54_RS12820 and A8A54_RS14530 and A8A54_RS16330 and A8A54_RS06020 and A8A54_RS13430 and A8A54_RS12955 and A8A54_RS20570 and A8A54_RS14050) or (A8A54_RS13855 and A8A54_RS15230 and A8A54_RS16425 and A8A54_RS12180 and A8A54_RS12100 and A8A54_RS16415 and A8A54_RS13850 and A8A54_RS16485 and A8A54_RS13590 and A8A54_RS13755 and A8A54_RS15660)

12. transport of (r)-3-hydroxybutanoate [extraorganism-cytosol](passive)
   (R)-3-Hydroxybutanoate [extracellular space] ⇌ (R)-3-Hydroxybutanoate [cytosol]
   Genes: A8A54_RS20235

13. Ammonia transport via diffusion
   NH3 [extracellular space] ⇌ NH3 [cytosol]
   Genes: A8A54_RS16990

14. hexanesulfonate transport via ABC system
   H2O [cytosol] + ATP [cytosol] + hexanesulfonate [extracellular space] → ADP [cytosol] + Phosphate [cytosol] + H+ [cytosol] + hexanesulfonate [cytosol]
   Genes: A8A54_RS13630

15. oligopeptide-transporting ATPase, EC 3.6.3.23, 3.A.1.5.-
   H2O [cytosol] + ATP [cytosol] + Gly-Met [extracellular space] → ADP [cytosol] + Phosphate [cytosol] + H+ [cytosol] + Gly-Met [cytosol]
   Genes: (A8A54_RS15210 and A8A54_RS16460 and A8A54_RS17665 and A8A54_RS12130) or (A8A54_RS12120 and A8A54_RS15220 and A8A54_RS13865) or (A8A54_RS17660 and A8A54_RS12835 and A8A54_RS15215 and A8A54_RS20515 and A8A54_RS12125 and A8A54_RS15645) or (A8A54_RS21985 and A8A54_RS07480 and A8A54_RS23080 and A8A54_RS12820 and A8A54_RS14530 and A8A54_RS16330 and A8A54_RS06020 and A8A54_RS13430 and A8A54_RS12955 and A8A54_RS20570 and A8A54_RS14050) or (A8A54_RS15660 and A8A54_RS13855 and A8A54_RS12100 and A8A54_RS16425 and A8A54_RS12180 and A8A54_RS16415 and A8A54_RS13850 and A8A54_RS16485 and A8A54_RS13590 and A8A54_RS13755 and A8A54_RS15230)

16. cytochrome oxidase bo3 (ubiquinol-8: 2.5 protons)
   0.5 O2 [cytosol] + 2.5 H+ [cytosol] + Ubiquinol-8 [cytosol] → H2O [cytosol] + 2.5 H+ [extracellular space] + Ubiquinone-8 [cytosol]
   Genes: (A8A54_RS18415 and A8A54_RS22200) or (A8A54_RS22210 and A8A54_RS18425) or (A8A54_RS22215 and A8A54_RS18430) or (A8A54_RS22205 and A8A54_RS18420) or (A8A54_RS13985 and A8A54_RS13990) or A8A54_RS17035 or (A8A54_RS07275 and A8A54_RS07270) or (A8A54_RS14000 and A8A54_RS13995)

17. oligopeptide-transporting ATPase, EC 3.6.3.23, 3.A.1.5.-
   H2O [cytosol] + ATP [cytosol] + ala-L-asp-L [extracellular space] → ADP [cytosol] + Phosphate [cytosol] + H+ [cytosol] + ala-L-asp-L [cytosol]
   Genes: (A8A54_RS16460 and A8A54_RS15210 and A8A54_RS12130 and A8A54_RS17665) or (A8A54_RS12120 and A8A54_RS15220 and A8A54_RS13865) or (A8A54_RS17660 and A8A54_RS12835 and A8A54_RS15215 and A8A54_RS20515 and A8A54_RS12125 and A8A54_RS15645) or (A8A54_RS21985 and A8A54_RS07480 and A8A54_RS23080 and A8A54_RS12820 and A8A54_RS14530 and A8A54_RS16330 and A8A54_RS06020 and A8A54_RS13430 and A8A54_RS12955 and A8A54_RS20570 and A8A54_RS14050) or (A8A54_RS15660 and A8A54_RS13855 and A8A54_RS12100 and A8A54_RS16425 and A8A54_RS12180 and A8A54_RS16415 and A8A54_RS13850 and A8A54_RS16485 and A8A54_RS13590 and A8A54_RS13755 and A8A54_RS15230)

18. Branched chain amino acid:H+ symporter (Isoleucine)
   H+ [extracellular space] + L-Isoleucine [extracellular space] ⇌ H+ [cytosol] + L-Isoleucine [cytosol]
   Genes: A8A54_RS05445

19. Gly-Phe ABC transporters, EC 3.A.1.5.-
   H2O [cytosol] + ATP [cytosol] + Gly-Phe [extracellular space] → ADP [cytosol] + Phosphate [cytosol] + H+ [cytosol] + Gly-Phe [cytosol]
   Genes: (A8A54_RS16460 and A8A54_RS15210 and A8A54_RS12130 and A8A54_RS17665) or (A8A54_RS12120 and A8A54_RS15220 and A8A54_RS13865) or (A8A54_RS17660 and A8A54_RS12835 and A8A54_RS15215 and A8A54_RS20515 and A8A54_RS12125 and A8A54_RS15645) or (A8A54_RS21985 and A8A54_RS07480 and A8A54_RS23080 and A8A54_RS12820 and A8A54_RS14530 and A8A54_RS16330 and A8A54_RS06020 and A8A54_RS13430 and A8A54_RS12955 and A8A54_RS20570 and A8A54_RS14050) or (A8A54_RS15660 and A8A54_RS13855 and A8A54_RS12100 and A8A54_RS16425 and A8A54_RS12180 and A8A54_RS16415 and A8A54_RS13850 and A8A54_RS16485 and A8A54_RS13590 and A8A54_RS13755 and A8A54_RS15230)

20. D-serine transport via proton symport, EC 2.A.3.1.-
   H+ [extracellular space] + D-Serine [extracellular space] ⇌ H+ [cytosol] + D-Serine [cytosol]
   Genes: A8A54_RS11380

21. SERt2, EC 2.A.42.-.-
   L-Serine [extracellular space] + H+ [extracellular space] ⇌ L-Serine [cytosol] + H+ [cytosol]
   Genes: A8A54_RS11380

22. ferrichrome transport via ABC system
   H2O [cytosol] + ATP [cytosol] + Ferrichrome [extracellular space] → ADP [cytosol] + Phosphate [cytosol] + H+ [cytosol] + Ferrichrome [cytosol]
   Genes: (A8A54_RS11450 and A8A54_RS11455 and A8A54_RS21935 and A8A54_RS21930 and A8A54_RS14130) or A8A54_RS12660 or A8A54_RS12655

23. Gly-Cys ABC transporters, EC 3.A.1.5.-
   H2O [cytosol] + ATP [cytosol] + Gly-Cys [extracellular space] → ADP [cytosol] + Phosphate [cytosol] + H+ [cytosol] + Gly-Cys [cytosol]
   Genes: (A8A54_RS15210 and A8A54_RS16460 and A8A54_RS17665 and A8A54_RS12130) or (A8A54_RS12120 and A8A54_RS15220 and A8A54_RS13865) or (A8A54_RS17660 and A8A54_RS12835 and A8A54_RS15215 and A8A54_RS20515 and A8A54_RS12125 and A8A54_RS15645) or (A8A54_RS21985 and A8A54_RS07480 and A8A54_RS23080 and A8A54_RS12820 and A8A54_RS14530 and A8A54_RS16330 and A8A54_RS06020 and A8A54_RS13430 and A8A54_RS12955 and A8A54_RS20570 and A8A54_RS14050) or (A8A54_RS13855 and A8A54_RS15230 and A8A54_RS12100 and A8A54_RS12180 and A8A54_RS16425 and A8A54_RS16415 and A8A54_RS13850 and A8A54_RS16485 and A8A54_RS13590 and A8A54_RS13755 and A8A54_RS15660)

24. Xanthine ion-coupled transport, EC 2.A.40.-.-
   H+ [extracellular space] + XAN [extracellular space] ⇌ H+ [cytosol] + XAN [cytosol]
   Genes: A8A54_RS16950

25. oligopeptide-transporting ATPase, EC 3.6.3.23, 3.A.1.5.-
   H2O [cytosol] + ATP [cytosol] + Gly-Gln [extracellular space] → ADP [cytosol] + Phosphate [cytosol] + H+ [cytosol] + Gly-Gln [cytosol]
   Genes: (A8A54_RS16460 and A8A54_RS15210 and A8A54_RS12130 and A8A54_RS17665) or (A8A54_RS12120 and A8A54_RS15220 and A8A54_RS13865) or (A8A54_RS17660 and A8A54_RS12835 and A8A54_RS15215 and A8A54_RS20515 and A8A54_RS12125 and A8A54_RS15645) or (A8A54_RS21985 and A8A54_RS07480 and A8A54_RS23080 and A8A54_RS12820 and A8A54_RS14530 and A8A54_RS16330 and A8A54_RS06020 and A8A54_RS13430 and A8A54_RS12955 and A8A54_RS20570 and A8A54_RS14050) or (A8A54_RS15660 and A8A54_RS13855 and A8A54_RS16425 and A8A54_RS12180 and A8A54_RS12100 and A8A54_RS16415 and A8A54_RS13850 and A8A54_RS16485 and A8A54_RS13590 and A8A54_RS13755 and A8A54_RS15230)

26. ATP phosphohydrolase (vitamin B12-importing), EC 3.6.3.33
   H2O [cytosol] + ATP [cytosol] + Vitamin B12r [extracellular space] → ADP [cytosol] + Phosphate [cytosol] + H+ [cytosol] + Vitamin B12r [cytosol]
   Genes: A8A54_RS23250 and A8A54_RS06360 and A8A54_RS06350 and A8A54_RS06355

27. Heme transport via ABC system
   H2O [cytosol] + ATP [cytosol] + Heme [extracellular space] → ADP [cytosol] + Phosphate [cytosol] + Heme [cytosol] + H+ [cytosol]
   Genes: A8A54_RS12655 and A8A54_RS12660

28. D-alanine transport via proton symport, EC 2.A.3.1.-
   H+ [extracellular space] + D-Alanine [extracellular space] ⇌ H+ [cytosol] + D-Alanine [cytosol]
   Genes: A8A54_RS11380 or A8A54_RS11380

29. D-galactonate transport via proton symport, reversible
   H+ [extracellular space] + D-Galactonate [extracellular space] ⇌ H+ [cytosol] + D-Galactonate [cytosol]
   Genes: A8A54_RS20160

30. monosaccharide-transporting ATPase, EC 3.6.3.17
   H2O [cytosol] + ATP [cytosol] + Thyminose [extracellular space] → ADP [cytosol] + Phosphate [cytosol] + H+ [cytosol] + Thyminose [cytosol]
   Genes: A8A54_RS12935 and A8A54_RS16275 and A8A54_RS03540 and A8A54_RS16270 and A8A54_RS03535 and A8A54_RS16225 and A8A54_RS16535 and A8A54_RS12925 and A8A54_RS03550 and A8A54_RS15705 and A8A54_RS16540 and A8A54_RS12330 and A8A54_RS15715 and A8A54_RS14970 and A8A54_RS20105 and A8A54_RS16280 and A8A54_RS12345 and A8A54_RS06315 and A8A54_RS20100 and A8A54_RS12415 and A8A54_RS12930 and A8A54_RS12335 and A8A54_RS03545 and A8A54_RS12920 and A8A54_RS14965 and A8A54_RS22780 and A8A54_RS16220 and A8A54_RS14975 and A8A54_RS20095

31. Arsenate transporter
   Arsenate [cytosol] → Arsenate [extracellular space]
   Genes: A8A54_RS23275

32. ZN2t4
   Zn2+ [cytosol] + H+ [extracellular space] + K+ [extracellular space] ⇌ Zn2+ [extracellular space] + H+ [cytosol] + K+ [cytosol]
   Genes: A8A54_RS01675

33. Gly-Try ABC transporters, EC 3.A.1.5.-
   H2O [cytosol] + ATP [cytosol] + Gly-Tyr [extracellular space] → ADP [cytosol] + Phosphate [cytosol] + H+ [cytosol] + Gly-Tyr [cytosol]
   Genes: (A8A54_RS15210 and A8A54_RS16460 and A8A54_RS17665 and A8A54_RS12130) or (A8A54_RS12120 and A8A54_RS15220 and A8A54_RS13865) or (A8A54_RS17660 and A8A54_RS12835 and A8A54_RS15215 and A8A54_RS20515 and A8A54_RS12125 and A8A54_RS15645) or (A8A54_RS21985 and A8A54_RS07480 and A8A54_RS23080 and A8A54_RS12820 and A8A54_RS14530 and A8A54_RS16330 and A8A54_RS06020 and A8A54_RS13430 and A8A54_RS12955 and A8A54_RS20570 and A8A54_RS14050) or (A8A54_RS15660 and A8A54_RS13855 and A8A54_RS12100 and A8A54_RS12180 and A8A54_RS16425 and A8A54_RS16415 and A8A54_RS13850 and A8A54_RS16485 and A8A54_RS13590 and A8A54_RS13755 and A8A54_RS15230)

34. Proton sodium antiport
   H+ [cytosol] + Na+ [extracellular space] ⇌ H+ [extracellular space] + Na+ [cytosol]
   Genes: A8A54_RS01780

35. cobalt transport in/out via permease (no H+)
   Co2+ [cytosol] ⇌ Co2+ [extracellular space]
   Genes: A8A54_RS02425

36. L-methionine S-oxide transport via ABC system
   H2O [cytosol] + ATP [cytosol] + L-Methionine S-oxide [extracellular space] → ADP [cytosol] + Phosphate [cytosol] + H+ [cytosol] + L-Methionine S-oxide [cytosol]
   Genes: A8A54_RS07940 and A8A54_RS14470 and A8A54_RS04355 and A8A54_RS14460 and A8A54_RS18135 and A8A54_RS07950

37. chlorideion transport out via diffusion
   Cl- [cytosol] ⇌ Cl- [extracellular space]
   Genes: A8A54_RS09610 and A8A54_RS02285

38. Transport of a-ketoglutarate, extracellular, EC 2.A.1.6.-
   2-Oxoglutarate [extracellular space] + H+ [extracellular space] ⇌ 2-Oxoglutarate [cytosol] + H+ [cytosol]
   Genes: A8A54_RS06810 and A8A54_RS16345

39. oligopeptide-transporting ATPase, EC 3.6.3.23, 3.A.1.5.-
   H2O [cytosol] + ATP [cytosol] + Ala-Leu [extracellular space] → ADP [cytosol] + Phosphate [cytosol] + H+ [cytosol] + Ala-Leu [cytosol]
   Genes: (A8A54_RS15210 and A8A54_RS16460 and A8A54_RS17665 and A8A54_RS12130) or (A8A54_RS12120 and A8A54_RS15220 and A8A54_RS13865) or (A8A54_RS17660 and A8A54_RS12835 and A8A54_RS15215 and A8A54_RS20515 and A8A54_RS12125 and A8A54_RS15645) or (A8A54_RS21985 and A8A54_RS07480 and A8A54_RS23080 and A8A54_RS12820 and A8A54_RS14530 and A8A54_RS16330 and A8A54_RS06020 and A8A54_RS13430 and A8A54_RS12955 and A8A54_RS20570 and A8A54_RS14050) or (A8A54_RS13855 and A8A54_RS15230 and A8A54_RS16425 and A8A54_RS12180 and A8A54_RS12100 and A8A54_RS16415 and A8A54_RS13850 and A8A54_RS16485 and A8A54_RS13590 and A8A54_RS13755 and A8A54_RS15660)

40. nitrate-transporting ATPase, EC 3.6.3.26, 7.3.2.e
   H2O [cytosol] + ATP [cytosol] + Nitrate [extracellular space] → ADP [cytosol] + Phosphate [cytosol] + H+ [cytosol] + Nitrate [cytosol]
   Genes: A8A54_RS13625

41. nitrate transport in via proton symport
   H+ [extracellular space] + Nitrate [extracellular space] ⇌ H+ [cytosol] + Nitrate [cytosol]
   Genes: A8A54_RS02215

42. cadminum transport out via antiport
   H+ [extracellular space] + K+ [extracellular space] + Cd2+ [cytosol] ⇌ H+ [cytosol] + K+ [cytosol] + Cd2+ [extracellular space]
   Genes: A8A54_RS01675

43. cysteate transport via ABC system
   H2O [cytosol] + ATP [cytosol] + L-Cysteate [extracellular space] → ADP [cytosol] + Phosphate [cytosol] + H+ [cytosol] + L-Cysteate [cytosol]
   Genes: A8A54_RS13630

44. oligopeptide-transporting ATPase, EC 3.6.3.23
   H2O [cytosol] + ATP [cytosol] + gly-asp-L [extracellular space] → ADP [cytosol] + Phosphate [cytosol] + H+ [cytosol] + gly-asp-L [cytosol]
   Genes: (A8A54_RS16460 and A8A54_RS15210 and A8A54_RS12130 and A8A54_RS17665) or (A8A54_RS12120 and A8A54_RS15220 and A8A54_RS13865) or (A8A54_RS17660 and A8A54_RS12835 and A8A54_RS15215 and A8A54_RS20515 and A8A54_RS12125 and A8A54_RS15645) or (A8A54_RS21985 and A8A54_RS07480 and A8A54_RS23080 and A8A54_RS12820 and A8A54_RS14530 and A8A54_RS16330 and A8A54_RS06020 and A8A54_RS13430 and A8A54_RS12955 and A8A54_RS20570 and A8A54_RS14050) or (A8A54_RS15660 and A8A54_RS13855 and A8A54_RS16425 and A8A54_RS12180 and A8A54_RS12100 and A8A54_RS16415 and A8A54_RS13850 and A8A54_RS16485 and A8A54_RS13590 and A8A54_RS13755 and A8A54_RS15230)

45. MOPS transport via ABC system
   H2O [cytosol] + ATP [cytosol] + MOPS [extracellular space] → ADP [cytosol] + Phosphate [cytosol] + H+ [cytosol] + MOPS [cytosol]
   Genes: A8A54_RS13630

46. Hypoxanthine ion-coupled transport
   H+ [extracellular space] + HYXN [extracellular space] ⇌ H+ [cytosol] + HYXN [cytosol]
   Genes: A8A54_RS14415

47. Dipeptide transport via ABC system (gly-pro-L), EC 3.A.1.5.-
   H2O [cytosol] + ATP [cytosol] + gly-pro-L [extracellular space] → ADP [cytosol] + Phosphate [cytosol] + H+ [cytosol] + gly-pro-L [cytosol]
   Genes: (A8A54_RS16460 and A8A54_RS15210 and A8A54_RS12130 and A8A54_RS17665) or (A8A54_RS12120 and A8A54_RS15220 and A8A54_RS13865) or (A8A54_RS17660 and A8A54_RS12835 and A8A54_RS15215 and A8A54_RS20515 and A8A54_RS12125 and A8A54_RS15645) or (A8A54_RS21985 and A8A54_RS07480 and A8A54_RS23080 and A8A54_RS12820 and A8A54_RS14530 and A8A54_RS16330 and A8A54_RS06020 and A8A54_RS13430 and A8A54_RS12955 and A8A54_RS20570 and A8A54_RS14050) or (A8A54_RS13855 and A8A54_RS15230 and A8A54_RS12100 and A8A54_RS16425 and A8A54_RS12180 and A8A54_RS16415 and A8A54_RS13850 and A8A54_RS16485 and A8A54_RS13590 and A8A54_RS13755 and A8A54_RS15660)

48. sulfate transport in via proton symport, EC 2.A.53.-.-
   Sulfate [extracellular space] + H+ [extracellular space] ⇌ Sulfate [cytosol] + H+ [cytosol]
   Genes: A8A54_RS08465

49. cytochrome-c oxidase (H+/e- = 2), EC 1.9.3.1
   0.5 O2 [cytosol] + 6 H+ [cytosol] + 2 Cytochrome c2+ [cytosol] ⇌ H2O [cytosol] + 4 H+ [extracellular space] + 2 Cytochrome c3+ [cytosol]
   Genes: A8A54_RS08005 and A8A54_RS02165 and A8A54_RS02185 and A8A54_RS02160

50. D-ribose transport out via ABC system, EC 3.A.1.2.-
   H2O [cytosol] + ATP [cytosol] + D-Ribose [cytosol] → ADP [cytosol] + Phosphate [cytosol] + H+ [cytosol] + D-Ribose [extracellular space]
   Genes: A8A54_RS12935 and A8A54_RS16275 and A8A54_RS03540 and A8A54_RS16270 and A8A54_RS03535 and A8A54_RS16225 and A8A54_RS16535 and A8A54_RS12925 and A8A54_RS03550 and A8A54_RS15705 and A8A54_RS16540 and A8A54_RS12330 and A8A54_RS15715 and A8A54_RS14970 and A8A54_RS20105 and A8A54_RS16280 and A8A54_RS06315 and A8A54_RS12345 and A8A54_RS20100 and A8A54_RS12415 and A8A54_RS12335 and A8A54_RS12930 and A8A54_RS03545 and A8A54_RS12920 and A8A54_RS14965 and A8A54_RS22780 and A8A54_RS16220 and A8A54_RS14975 and A8A54_RS20095

51. Gly-Leu ABC transporters, EC 3.A.1.5.-
   H2O [cytosol] + ATP [cytosol] + Gly-Leu [extracellular space] → ADP [cytosol] + Phosphate [cytosol] + H+ [cytosol] + Gly-Leu [cytosol]
   Genes: (A8A54_RS15210 and A8A54_RS16460 and A8A54_RS17665 and A8A54_RS12130) or (A8A54_RS12120 and A8A54_RS15220 and A8A54_RS13865) or (A8A54_RS17660 and A8A54_RS12835 and A8A54_RS15215 and A8A54_RS20515 and A8A54_RS12125 and A8A54_RS15645) or (A8A54_RS21985 and A8A54_RS07480 and A8A54_RS23080 and A8A54_RS12820 and A8A54_RS14530 and A8A54_RS16330 and A8A54_RS06020 and A8A54_RS13430 and A8A54_RS12955 and A8A54_RS20570 and A8A54_RS14050) or (A8A54_RS15660 and A8A54_RS13855 and A8A54_RS12100 and A8A54_RS16425 and A8A54_RS12180 and A8A54_RS16415 and A8A54_RS13850 and A8A54_RS16485 and A8A54_RS13590 and A8A54_RS13755 and A8A54_RS15230)

52. Biotin ABC transporter
   H2O [cytosol] + ATP [cytosol] + BIOT [extracellular space] → ADP [cytosol] + Phosphate [cytosol] + H+ [cytosol] + BIOT [cytosol]
   Genes: A8A54_RS12800 and A8A54_RS08780 and A8A54_RS02380

53. ABC-type manganese permease complex, EC 3.6.3.35, 3.A.1.15.-, 7.2.2.c
   H2O [cytosol] + ATP [cytosol] + Mn2+ [extracellular space] → ADP [cytosol] + Phosphate [cytosol] + Mn2+ [cytosol] + H+ [cytosol]
   Genes: A8A54_RS14270 and A8A54_RS14275 and A8A54_RS14285 and A8A54_RS14280

54. O2 transport via diffusion
   O2 [extracellular space] ⇌ O2 [cytosol]

55. Vitamin ABC transport
   H2O [cytosol] + ATP [cytosol] + Vitamin B12 [extracellular space] → ADP [cytosol] + Phosphate [cytosol] + H+ [cytosol] + Vitamin B12 [cytosol]
   Genes: A8A54_RS23250 and A8A54_RS06360 and A8A54_RS06350 and A8A54_RS06355

56. choline transport via proton symport
   H+ [extracellular space] + Choline [extracellular space] ⇌ H+ [cytosol] + Choline [cytosol]
   Genes: A8A54_RS21545

57. Dipeptide transport via ABC system (gly-glu)
   H2O [cytosol] + ATP [cytosol] + gly-glu-L [extracellular space] → ADP [cytosol] + Phosphate [cytosol] + H+ [cytosol] + gly-glu-L [cytosol]
   Genes: (A8A54_RS15210 and A8A54_RS16460 and A8A54_RS17665 and A8A54_RS12130) or (A8A54_RS12120 and A8A54_RS15220 and A8A54_RS13865) or (A8A54_RS17660 and A8A54_RS12835 and A8A54_RS15215 and A8A54_RS20515 and A8A54_RS12125 and A8A54_RS15645) or (A8A54_RS21985 and A8A54_RS07480 and A8A54_RS23080 and A8A54_RS12820 and A8A54_RS14530 and A8A54_RS16330 and A8A54_RS06020 and A8A54_RS13430 and A8A54_RS12955 and A8A54_RS20570 and A8A54_RS14050) or (A8A54_RS13855 and A8A54_RS15230 and A8A54_RS16425 and A8A54_RS12180 and A8A54_RS12100 and A8A54_RS16415 and A8A54_RS13850 and A8A54_RS16485 and A8A54_RS13590 and A8A54_RS13755 and A8A54_RS15660)

58. L-valine transport in via proton symport
   H+ [extracellular space] + L-Valine [extracellular space] ⇌ H+ [cytosol] + L-Valine [cytosol]
   Genes: A8A54_RS05445

59. oligopeptide-transporting ATPase, EC 3.6.3.23, 3.A.1.5.-
   H2O [cytosol] + ATP [cytosol] + Ala-Gln [extracellular space] → ADP [cytosol] + Phosphate [cytosol] + H+ [cytosol] + Ala-Gln [cytosol]
   Genes: (A8A54_RS16460 and A8A54_RS15210 and A8A54_RS12130 and A8A54_RS17665) or (A8A54_RS12120 and A8A54_RS15220 and A8A54_RS13865) or (A8A54_RS17660 and A8A54_RS12835 and A8A54_RS15215 and A8A54_RS20515 and A8A54_RS12125 and A8A54_RS15645) or (A8A54_RS21985 and A8A54_RS07480 and A8A54_RS23080 and A8A54_RS12820 and A8A54_RS14530 and A8A54_RS16330 and A8A54_RS06020 and A8A54_RS13430 and A8A54_RS12955 and A8A54_RS20570 and A8A54_RS14050) or (A8A54_RS13855 and A8A54_RS15230 and A8A54_RS12100 and A8A54_RS16425 and A8A54_RS12180 and A8A54_RS16415 and A8A54_RS13850 and A8A54_RS16485 and A8A54_RS13590 and A8A54_RS13755 and A8A54_RS15660)

60. Uracil permease, EC 2.A.40.-.-
   H+ [extracellular space] + Uracil [extracellular space] ⇌ H+ [cytosol] + Uracil [cytosol]
   Genes: A8A54_RS10080

61. Dipeptide transport via ABC system (met-ala), EC 3.A.1.5.-
   H2O [cytosol] + ATP [cytosol] + met-L-ala-L [extracellular space] → ADP [cytosol] + Phosphate [cytosol] + H+ [cytosol] + met-L-ala-L [cytosol]
   Genes: (A8A54_RS15210 and A8A54_RS16460 and A8A54_RS17665 and A8A54_RS12130) or (A8A54_RS12120 and A8A54_RS15220 and A8A54_RS13865) or (A8A54_RS17660 and A8A54_RS12835 and A8A54_RS15215 and A8A54_RS20515 and A8A54_RS12125 and A8A54_RS15645) or (A8A54_RS21985 and A8A54_RS07480 and A8A54_RS23080 and A8A54_RS12820 and A8A54_RS14530 and A8A54_RS16330 and A8A54_RS06020 and A8A54_RS13430 and A8A54_RS12955 and A8A54_RS20570 and A8A54_RS14050) or (A8A54_RS15660 and A8A54_RS13855 and A8A54_RS12100 and A8A54_RS16425 and A8A54_RS12180 and A8A54_RS16415 and A8A54_RS13850 and A8A54_RS16485 and A8A54_RS13590 and A8A54_RS13755 and A8A54_RS15230)

62. Dipeptide transport via ABC system (gly-asn), EC 3.A.1.5.-
   H2O [cytosol] + ATP [cytosol] + gly-asn-L [extracellular space] → ADP [cytosol] + Phosphate [cytosol] + H+ [cytosol] + gly-asn-L [cytosol]
   Genes: (A8A54_RS15210 and A8A54_RS16460 and A8A54_RS17665 and A8A54_RS12130) or (A8A54_RS12120 and A8A54_RS15220 and A8A54_RS13865) or (A8A54_RS17660 and A8A54_RS12835 and A8A54_RS15215 and A8A54_RS20515 and A8A54_RS12125 and A8A54_RS15645) or (A8A54_RS21985 and A8A54_RS07480 and A8A54_RS23080 and A8A54_RS12820 and A8A54_RS14530 and A8A54_RS16330 and A8A54_RS06020 and A8A54_RS13430 and A8A54_RS12955 and A8A54_RS20570 and A8A54_RS14050) or (A8A54_RS13855 and A8A54_RS15230 and A8A54_RS12100 and A8A54_RS16425 and A8A54_RS12180 and A8A54_RS16415 and A8A54_RS13850 and A8A54_RS16485 and A8A54_RS13590 and A8A54_RS13755 and A8A54_RS15660)

63. oligopeptide-transporting ATPase, EC 3.6.3.23, 3.A.1.5.-
   H2O [cytosol] + ATP [cytosol] + Ala-His [extracellular space] → ADP [cytosol] + Phosphate [cytosol] + H+ [cytosol] + Ala-His [cytosol]
   Genes: (A8A54_RS16460 and A8A54_RS15210 and A8A54_RS12130 and A8A54_RS17665) or (A8A54_RS12120 and A8A54_RS15220 and A8A54_RS13865) or (A8A54_RS17660 and A8A54_RS12835 and A8A54_RS15215 and A8A54_RS20515 and A8A54_RS12125 and A8A54_RS15645) or (A8A54_RS21985 and A8A54_RS07480 and A8A54_RS23080 and A8A54_RS12820 and A8A54_RS14530 and A8A54_RS16330 and A8A54_RS06020 and A8A54_RS13430 and A8A54_RS12955 and A8A54_RS20570 and A8A54_RS14050) or (A8A54_RS15660 and A8A54_RS13855 and A8A54_RS12100 and A8A54_RS16425 and A8A54_RS12180 and A8A54_RS16415 and A8A54_RS13850 and A8A54_RS16485 and A8A54_RS13590 and A8A54_RS13755 and A8A54_RS15230)

64. CO2 transporter via diffusion
   CO2 [extracellular space] ⇌ CO2 [cytosol]

65. transport of 4-hydroxybenzyl alcohol [extraorganism-cytosol](passive)
   4-Hydroxy-benzylalcohol [cytosol] → 4-Hydroxy-benzylalcohol [extracellular space]

66. Copper transport via ABC system
   H2O [cytosol] + ATP [cytosol] + Cu2+ [extracellular space] → ADP [cytosol] + Phosphate [cytosol] + Cu2+ [cytosol] + H+ [cytosol]
   Genes: A8A54_RS00825 and A8A54_RS17180 and A8A54_RS01530 and A8A54_RS21655

67. Copper-transporting ATPase, EC 3.6.3.-, 3.6.3.4, 3.A.3.-.-
   H2O [cytosol] + ATP [cytosol] + Cu2+ [cytosol] → ADP [cytosol] + Phosphate [cytosol] + Cu2+ [extracellular space] + H+ [cytosol]
   Genes: A8A54_RS00825 and A8A54_RS01530 and A8A54_RS17180 and A8A54_RS21655

68. Mg2+-importing ATPase, EC 3.6.3.2, 7.2.2.m
   H2O [cytosol] + ATP [cytosol] + Mg [extracellular space] → ADP [cytosol] + Phosphate [cytosol] + H+ [cytosol] + Mg [cytosol]

69. magnesium transport in/out via permease (no H+), EC 1.A.35.-.-
   Mg [cytosol] ⇌ Mg [extracellular space]
   Genes: A8A54_RS02425

70. EX_pro_L_e
   L-Proline [cytosol] ⇌ L-Proline [extracellular space]
   Genes: A8A54_RS08470 and A8A54_RS10690 and A8A54_RS12450

71. L-proline transport in via proton symport
   H+ [extracellular space] + L-Proline [extracellular space] ⇌ H+ [cytosol] + L-Proline [cytosol]
   Genes: A8A54_RS08470 and A8A54_RS10690 and A8A54_RS12450

Genes: A8A54_RS12470, A8A54_RS07940, A8A54_RS14470, A8A54_RS04355, A8A54_RS14460, A8A54_RS18135, A8A54_RS07950, A8A54_RS00825, A8A54_RS17180, A8A54_RS21655, A8A54_RS11380, A8A54_RS15210, A8A54_RS16460, A8A54_RS17665, A8A54_RS12130, A8A54_RS12120, A8A54_RS15220, A8A54_RS13865, A8A54_RS17660, A8A54_RS12835, A8A54_RS15215, A8A54_RS20515, A8A54_RS12125, A8A54_RS15645, A8A54_RS21985, A8A54_RS07480, A8A54_RS23080, A8A54_RS12820, A8A54_RS14530, A8A54_RS16330, A8A54_RS06020, A8A54_RS13430, A8A54_RS12955, A8A54_RS20570, A8A54_RS14050, A8A54_RS13855, A8A54_RS15230, A8A54_RS12100, A8A54_RS12180, A8A54_RS16425, A8A54_RS16415, A8A54_RS13850, A8A54_RS16485, A8A54_RS13590, A8A54_RS13755, A8A54_RS15660, A8A54_RS12890, A8A54_RS01530, A8A54_RS05445, A8A54_RS20235, A8A54_RS16990, A8A54_RS13630, A8A54_RS18415, A8A54_RS22200, A8A54_RS22210, A8A54_RS18425, A8A54_RS22215, A8A54_RS18430, A8A54_RS22205, A8A54_RS18420, A8A54_RS13985, A8A54_RS13990, A8A54_RS17035, A8A54_RS07275, A8A54_RS07270, A8A54_RS14000, A8A54_RS13995, A8A54_RS11450, A8A54_RS11455, A8A54_RS21935, A8A54_RS21930, A8A54_RS14130, A8A54_RS12660, A8A54_RS12655, A8A54_RS16950, A8A54_RS23250, A8A54_RS06360, A8A54_RS06350, A8A54_RS06355, A8A54_RS20160, A8A54_RS12935, A8A54_RS16275, A8A54_RS03540, A8A54_RS16270, A8A54_RS03535, A8A54_RS16225, A8A54_RS16535, A8A54_RS12925, A8A54_RS03550, A8A54_RS15705, A8A54_RS16540, A8A54_RS12330, A8A54_RS15715, A8A54_RS14970, A8A54_RS20105, A8A54_RS16280, A8A54_RS12345, A8A54_RS06315, A8A54_RS20100, A8A54_RS12415, A8A54_RS12930, A8A54_RS12335, A8A54_RS03545, A8A54_RS12920, A8A54_RS14965, A8A54_RS22780, A8A54_RS16220, A8A54_RS14975, A8A54_RS20095, A8A54_RS23275, A8A54_RS01675, A8A54_RS08470, A8A54_RS10690, A8A54_RS12450, A8A54_RS01780, A8A54_RS02425, A8A54_RS09610, A8A54_RS02285, A8A54_RS06810, A8A54_RS16345, A8A54_RS13625, A8A54_RS02215, A8A54_RS14415, A8A54_RS08465, A8A54_RS08005, A8A54_RS02165, A8A54_RS02185, A8A54_RS02160, A8A54_RS12800, A8A54_RS08780, A8A54_RS02380, A8A54_RS14270, A8A54_RS14275, A8A54_RS14285, A8A54_RS14280, A8A54_RS21545, A8A54_RS10080

Subsystem: Transport